N-glycan degradation in Bacteroides dorei CL03T12C01
Subsystem of AGORA2 Bacteroides dorei CL03T12C01, a genome-scale metabolic model of Bacteroides dorei CL03T12C01, version 2.01. It holds 7 reactions and 59 genes.

reaction | equation | compartment | EC | gene rule | PMID
alpha-L-fucoside fucohydrolase | alpha-L-Fucoside + Water <=> L-fucose + alcohol | cytosol | - | ABI39_RS20895 or WP_032950949.1 or ABI39_RS00585 or WP_007853522.1 or ABI39_RS02575 or ABI39_RS06595 or WP_007839855.1 | -
Acylneuraminyl hydrolase | N-acetylneuraminate + GT1b <=> GQ1 + Water | cytosol | - | ABI39_RS00690 or WP_007855486.1 or ABI39_RS07155 or WP_007839541.1 | -
Acylneuraminyl hydrolase | N-acetylneuraminate + D-galactosyl-N-acylsphingosine + proton <=> N-Acetylneuraminyl-Galactosylceramide + Water | cytosol | - | WP_007855486.1 or ABI39_RS00690 or WP_007839541.1 or ABI39_RS07155 | -
beta-D-mannoside mannohydrolase | beta-D-Mannoside + Water <=> D-Mannose + ROH | cytosol | - | WP_007855353.1 or WP_007853770.1 or ABI39_RS03440 or ABI39_RS21310 | -
D-Glucoside glucohydrolase | D-Glucoside + Water <=> D-glucose + ROH | cytosol | 3.2.1.20, 3.2.1.22 | WP_007853770.1 or WP_007855353.1 or ABI39_RS03440 or ABI39_RS21310 | -
D-Galactosyl-N-acetyl-D-galactosaminyl-(N-acetylneuraminyl)-D- galactosyl-D-glucosylceramide galactohydrolase | ganglioside GM1 + Water <=> N-Acetyl-D-galactosaminyl-1,4-beta-N-acetylneuraminyl-2,3-alpha-D- galactosyl-1,4-beta-D-glucosylceramide + D-Galactose | cytosol | - | GKD17_RS17125 [WP_007831526.1] or ABI39_RS02570 or GKD17_RS18205 [WP_007830905.1] or ABI39_RS10915 or ABI39_RS00990 or ABI39_RS01000 or ABI39_RS10700 or ABI39_RS05720 or WP_032951021.1 or ABI39_RS03050 or GKD17_RS18615 [WP_007833103.1] or ABI39_RS04090 or ABI39_RS00880 or ABI39_RS13525 or ABI39_RS08955 or ABI39_RS00675 or WP_007856084.1 or ABI39_RS04555 or ABI39_RS09135 or ABI39_RS02795 or WP_007847900.1 or WP_007853410.1 or WP_007840419.1 or WP_007855247.1 or ABI39_RS21285 or ABI39_RS06615 or GKD17_RS04415 [WP_007836948.1] or ABI39_RS00995 or ABI39_RS13485 or GKD17_RS07690 [WP_007852566.1] or WP_007852574.1 or ABI39_RS19110 or ABI39_RS14600 or galB [WP_007832024.1] or WP_007856314.1 or ABI39_RS02150 or ABI39_RS09130 or ABI39_RS13530 or WP_007848267.1 or ABI39_RS04030 or WP_007856148.1 or ABI39_RS08585 | -
UDP-alpha-D-galactose:D-galactosyl-(1->4)-beta-D-glucosyl-R 3-beta-galactosyltransferase | D-Galactosyl-1,4-beta-D-glucosyl-R + UDP-D-galactose(2-) <=> D-Galactosyl-1,3-beta-D-galactosyl-1,4-beta-D-glucosyl-R + proton + UDP | cytosol | - | ABI39_RS09740 or lpxB [WP_007836272.1] | -